One subsystem of iCre1355_hetero (FarukEfe/McMasterU-iGEM-2025-Modelling), a genome-scale metabolic model of Chlamydomonas reinhardtii: 12 reactions.

1. acetyl-CoA transport (eyespot)
   Acetyl-CoA [chloroplast] <=> Acetyl-CoA [eyespot]

2. acetate transport, eyespot
   Acetate [chloroplast] <=> Acetate [eyespot]

3. CoA transport (eyespot)
   Coenzyme A [chloroplast] <=> Coenzyme A [eyespot]

4. water transport, eyespot
   H2O [chloroplast] <=> H2O [eyespot]

5. Hexadecanoate (n-C16:0) transport, eyespot
   Hexadecanoate (n-C16:0) [chloroplast] <=> Hexadecanoate (n-C16:0) [eyespot]

6. hydrogen transport, eyespot
   H+ [chloroplast] <=> H+ [eyespot]

7. nadh transport, eyespot
   Nicotinamide adenine dinucleotide - reduced [chloroplast] <=> Nicotinamide adenine dinucleotide - reduced [eyespot]

8. nadph transport, eyespot
   Nicotinamide adenine dinucleotide phosphate - reduced [chloroplast] <=> Nicotinamide adenine dinucleotide phosphate - reduced [eyespot]

9. nadp transport, eyespot
   Nicotinamide adenine dinucleotide phosphate [chloroplast] <=> Nicotinamide adenine dinucleotide phosphate [eyespot]

10. nad transport, eyespot
   Nicotinamide adenine dinucleotide [chloroplast] <=> Nicotinamide adenine dinucleotide [eyespot]

11. palmitoyl-CoA transport (eyespot)
   Palmitoyl-CoA (n-C16:0CoA) [chloroplast] <=> Palmitoyl-CoA (n-C16:0CoA) [eyespot]

12. retinal transport (eyespot)
   all-trans-Retinal [chloroplast] <=> all-trans-Retinal [eyespot]

Subsystem: Transport, eyespot